One subsystem of faecalibacterium_taiwanense (brovolia/bacmodel), a genome-scale metabolic model of Faecalibacterium taiwanense: 33 reactions and 2 genes.

- CoA + 3-Oxoadipyl-CoA → Acetyl-CoA + Succinyl-CoA in the cytosol. Succinyl-CoA:acetyl-CoA C-acyltransferase (EC 2.3.1.16, 2.3.1.9), encoded by scaffold2_size492260_286.
- NAD + (S)-3-Hydroxybutyryl-CoA ⇌ H+ + NADH + Acetoacetyl-CoA in the cytosol. (S)-3-Hydroxybutanoyl-CoA:NAD+ oxidoreductase (EC 1.1.1.35), encoded by scaffold2_size492260_288.
- 3-Hydroxypropanoyl-CoA ⇌ H2O + Acrylyl-CoA in the cytosol. 3-Hydroxypropionyl-CoA hydro-lyase (EC 4.2.1.116), no gene assigned.
- (S)-3-Hydroxydodecanoyl-CoA ⇌ H2O + (2E)-Dodecenoyl-CoA in the cytosol. (S)-3-Hydroxydodecanoyl-CoA hydro-lyase (EC 4.2.1.74), no gene assigned.
- 2-methyl-3-hydroxy-butyryl-CoA ⇌ H2O + Tiglyl-CoA in the cytosol. (2S,3S)-3-Hydroxy-2-methylbutanoyl-CoA hydro-liase (EC 4.2.1.150), no gene assigned.
- H2O + Methacrylyl-CoA ⇌ (S)-3-Hydroxyisobutyryl-CoA in the cytosol. (S)-3-Hydroxyisobutyryl-CoA hydro-lyase (EC 4.2.1.150), no gene assigned.
- NAD + (S)-3-Hydroxyhexadecanoyl-CoA ⇌ H+ + NADH + 3-Oxopalmitoyl-CoA in the cytosol. (S)-3-Hydroxyhexadecanoyl-CoA:NAD+ oxidoreductase (EC 1.1.1.35), encoded by scaffold2_size492260_288.
- (S)-3-Hydroxyhexadecanoyl-CoA ⇌ H2O + (2E)-Hexadecenoyl-CoA in the cytosol. (S)-3-Hydroxyhexadecanoyl-CoA hydro-lyase (EC 4.2.1.74), no gene assigned.
- NAD + (S)-3-Hydroxydodecanoyl-CoA ⇌ H+ + NADH + 3-Oxododecanoyl-CoA in the cytosol. (S)-3-Hydroxydodecanoyl-CoA:NAD+ oxidoreductase (EC 1.1.1.35), encoded by scaffold2_size492260_288.
- NAD + (S)-Hydroxydecanoyl-CoA ⇌ H+ + NADH + 3-Oxodecanoyl-CoA in the cytosol. (S)-Hydroxydecanoyl-CoA:NAD+ oxidoreductase (EC 1.1.1.35), encoded by scaffold2_size492260_288.
- (S)-Hydroxydecanoyl-CoA ⇌ H2O + (2E)-Decenoyl-CoA in the cytosol. (S)-Hydroxydecanoyl-CoA hydro-lyase (EC 4.2.1.74), no gene assigned.
- NAD + (S)-Hydroxyoctanoyl-CoA ⇌ H+ + NADH + 3-Oxooctanoyl-CoA in the cytosol. (S)-Hydroxyoctanoyl-CoA:NAD+ oxidoreductase (EC 1.1.1.35), encoded by scaffold2_size492260_288.
- (S)-Hydroxyoctanoyl-CoA ⇌ H2O + (2E)-Octenoyl-CoA in the cytosol. (S)-Hydroxyoctanoyl-CoA hydro-lyase (EC 4.2.1.74), no gene assigned.
- NAD + (S)-Hydroxyhexanoyl-CoA ⇌ H+ + NADH + 3-Oxohexanoyl-CoA in the cytosol. (S)-Hydroxyhexanoyl-CoA:NAD+ oxidoreductase (EC 1.1.1.35), encoded by scaffold2_size492260_288.
- (S)-Hydroxyhexanoyl-CoA ⇌ H2O + (2E)-Hexenoyl-CoA in the cytosol. (S)-Hydroxyhexanoyl-CoA hydro-lyase (EC 4.2.1.74), no gene assigned.
- NAD + 3alpha,7alpha,24-Trihydroxy-5beta-cholestanoyl-CoA ⇌ H+ + NADH + 3alpha,7alpha-Dihydroxy-5beta-24-oxocholestanoyl-CoA in the cytosol. 3alpha,7alpha,24-trihydroxy-5beta-cholestanoyl-CoA:NAD+ oxidoreductase (EC 1.1.1.35), encoded by scaffold2_size492260_288.
- NAD + 3alpha,7alpha,12alpha,24-Tetrahydroxy-5beta-cholestanoyl-CoA ⇌ H+ + NADH + 3alpha,7alpha,12alpha-Trihydroxy-5beta-24-oxocholestanoyl-CoA in the cytosol. 3alpha,7alpha,12alpha,24-tetrahydroxy-5beta-cholestanoyl-CoA:NAD+ oxidoreductase (EC 1.1.1.35), encoded by scaffold2_size492260_288.
- NAD + (24R,25R)-3alpha,7alpha,12alpha,24-Tetrahydroxy-5beta-cholestan-26- oyl-CoA ⇌ H+ + NADH + 3alpha,7alpha,12alpha-Trihydroxy-5beta-24-oxocholestanoyl-CoA in the cytosol. 3alpha,7alpha,12alpha,24-tetrahydroxy-5beta-cholestanoyl-CoA:NAD+ oxidoreductase (EC 1.1.1.35), encoded by scaffold2_size492260_288.
- NAD + (Hydroxymethylphenyl)succinyl-CoA ⇌ H+ + NADH + Benzoylsuccinyl-CoA in the cytosol. (3S)-3-Hydroxyacyl-CoA:NAD+ oxidoreductase (EC 1.1.1.35), encoded by scaffold2_size492260_288.
- H+ + NADH + 3-Oxoadipyl-CoA → NAD + (3S)-3-Hydroxyadipyl-CoA in the cytosol. (S)-3-hydroxyacyl-CoA:NAD+ oxidoreductase (EC 1.1.1.35), encoded by scaffold2_size492260_288.
- NAD + (S)-3-Hydroxyacyl-CoA ⇌ H+ + NADH + 3-Oxoacyl-CoA in the cytosol. (3S)-3-Hydroxyacyl-CoA:NAD+ oxidoreductase (EC 1.1.1.35), encoded by scaffold2_size492260_288.
- (S)-3-Hydroxyacyl-CoA ⇌ H2O + trans-2-Enoyl-CoA in the cytosol. (3S)-3-Hydroxyacyl-CoA hydro-lyase (EC 4.2.1.74), no gene assigned.
- H+ + NADH + 3-Oxotetradecanoyl-CoA → NAD + (S)-3-Hydroxytetradecanoyl-CoA in the cytosol. (S)-3-Hydroxytetradecanoyl-CoA:NAD+ oxidoreductase (EC 1.1.1.35), encoded by scaffold2_size492260_288.
- (S)-3-Hydroxytetradecanoyl-CoA ⇌ H2O + (2E)-Tetradecenoyl-CoA in the cytosol. (S)-3-Hydroxytetradecanoyl-CoA hydro-lyase (EC 4.2.1.74), no gene assigned.
- 3-Hydroxy-OPC8-CoA ⇌ H2O + trans-2-Enoyl-OPC8-CoA in the cytosol. rxn07679 (EC 4.2.1.74), no gene assigned.
- NAD + 3-Hydroxy-OPC8-CoA ⇌ H+ + NADH + 3-Oxo-OPC8-CoA in the cytosol. rxn07680 (EC 1.1.1.35), encoded by scaffold2_size492260_288.
- 3-Hydroxy-OPC6-CoA ⇌ H2O + trans-2-Enoyl-OPC6-CoA in the cytosol. rxn07683 (EC 4.2.1.74), no gene assigned.
- NAD + 3-Hydroxy-OPC6-CoA ⇌ H+ + NADH + 3-Oxo-OPC6-CoA in the cytosol. rxn07684 (EC 1.1.1.35), encoded by scaffold2_size492260_288.
- 3-Hydroxy-OPC4-CoA ⇌ H2O + trans-2-Enoyl-OPC4-CoA in the cytosol. rxn07687 (EC 4.2.1.74), no gene assigned.
- NAD + 3-Hydroxy-OPC4-CoA ⇌ H+ + NADH + 3-Oxo-OPC4-CoA in the cytosol. rxn07688 (EC 1.1.1.35), encoded by scaffold2_size492260_288.
- NAD + 3-Hydroxy-5-methylhex-4-enoyl-CoA ⇌ H+ + NADH + 5-Methyl-3-oxo-4-hexenoyl-CoA in the cytosol. 3-hydroxy-5-methylhex-4-enoyl-CoA:NAD+ oxidoreductase (EC 1.1.1.35), encoded by scaffold2_size492260_288.
- NAD + (S)-3-Hydroxyoctadecanoyl-CoA → H+ + NADH + 3-Oxostearoyl-CoA in the cytosol. 3-hydroxyacyl-CoA dehydrogenase (3-oxooctadecanoyl-CoA) (EC 1.1.1.35), encoded by scaffold2_size492260_288.
- NAD + (2R)-3-hydroxy-2-methylpropanoate ⇌ H+ + NADH + (2S)-2-methyl-3-oxopropanoate in the cytosol. 3-Hydroxy-2-methylpropanoate:NAD+ oxidoreductase (EC 1.1.1.35), encoded by scaffold2_size492260_288.

Genes: scaffold2_size492260_286, scaffold2_size492260_288

Subsystem: phenylacetate degradation I (aerobic)